One subsystem of iYY1101 (diCenzo-Lab/011_2023_Soybean_FBA), a genome-scale metabolic model of an organism or community that the file does not name: 18 reactions and 49 genes.

reaction | equation | compartment | EC | gene rule | PMID
3-Methylbutanoyl-CoA:(acceptor) 2,3-oxidoreductase | FADH2 + 3-Methylcrotonyl-CoA ⇌ FAD + 3-Methylbutanoyl-CoA | cytoplasm | 1.3.8.4, 1.3.8.7 | blr4419 or (bll0958 or bll2940 or bll6283 or bll6363 or bll6377 or bll6791 or blr0119 or blr0120 or blr0138 or blr0981 or blr2947 or blr2989 or blr3304 or blr3437 or blr7270) | -
(2S,3S)-3-Hydroxy-2-methylbutanoyl-CoA hydro-liase | (2S,3S)-3-Hydroxy-2-methylbutanoyl-CoA ⇌ H2O + 2-Methylbut-2-enoyl-CoA | cytoplasm | 4.2.1.17 | (bll3036 or blr3445 or blr3956 or blr7268) or (blr1160 or blr2428) | -
(S)-2-methylbutanoyl-CoA:acceptor 2,3-oxidoreductase | (S)-2-Methylbutanoyl-Co + Acceptor ⇌ 2-Methylbut-2-enoyl-CoA + Reduced acceptor | cytoplasm | 1.3.8.1, 1.3.8.7 | (bll0958 or bll2940 or bll3855 or bll5455 or bll6283 or bll6363 or bll6377 or bll6791 or blr0119 or blr0120 or blr0138 or blr0981 or blr2947 or blr2989 or blr3304 or blr3437 or blr7270) or blr3955 | -
2-methylpropanoyl-CoA:(acceptor) 2,3-oxidoreductase | Acceptor + 2-Methylpropanoyl-CoA ⇌ Reduced acceptor + 2-Methylprop-2-enoyl-CoA | cytoplasm | - | (bll0958 or bll2940 or bll3855 or bll5455 or bll6283 or bll6363 or bll6377 or bll6791 or blr0119 or blr0120 or blr0138 or blr0981 or blr2947 or blr2989 or blr3304 or blr3437 or blr7270) or blr3955 | -
(S)-3-Hydroxyisobutyryl-CoA hydro-lyase | H2O + 2-Methylprop-2-enoyl-CoA ⇌ (S)-3-Hydroxyisobutyryl-Co | cytoplasm | 4.2.1.17 | (bll3036 or blr3445 or blr3956 or blr7268) or (blr1160 or blr2428) | -
(S)-3-Hydroxyisobutyryl-CoA hydrolase | H2O + (S)-3-Hydroxyisobutyryl-Co → 2 H+ + CoA + (S)-3-Hydroxyisobutyrat | cytoplasm | 3.1.2.4 | - | -
3-Hydroxy-2-methylpropanoate:NAD+ oxidoreductase | NAD+ + (S)-3-Hydroxyisobutyrat ⇌ H+ + NADH + (S)-Methylmalonate semialdehyd | cytoplasm | 1.1.1.31, 1.1.1.35 | (blr1160 or blr2428) or (bll3740 or bll6323 or blr3957) | -
(S)-Methylmalonate semialdehyde:NAD+ oxidoreductase | H2O + NAD+ + (S)-Methylmalonate semialdehyd → 2 H+ + NADH + Methylmalonate | cytoplasm | 1.2.1.3 | bll4784 or (bll6322 or bll7607 or blr2816 or blr3776 or blr5873) | -
Methylmalonate:CoA ligase (AMP-forming) | H+ + CoA + ATP + Methylmalonate → AMP + Diphosphate + (R)-Methylmalonyl-CoA | cytoplasm | 6.2.1.- | blr0509 | -
Methylmalonyl-CoA epimerase | H+ + (S)-Methylmalonyl-CoA ⇌ (R)-Methylmalonyl-CoA | cytoplasm | 5.1.99.1 | bll4901 | -
(2S,3S)-3-hydroxy-2-methylbutanoyl-CoA:NAD+ oxidoreductase | NAD+ + (2S,3S)-3-Hydroxy-2-methylbutanoyl-CoA ⇌ 2 H+ + NADH + 2-Methylacetoacetyl-CoA | cytoplasm | 1.1.1.35 | blr1160 or blr2428 | -
acetyl-CoA:propanoyl-CoA 2-C-acetyltransferase; 2-methylacetoacetyl-CoA thiolase | CoA + 2-Methylacetoacetyl-CoA → Acetyl-CoA + Propanoyl-CoA | cytoplasm | 2.3.1.9, 2.3.1.16 | - | -
L-Isoleucine:2-oxoglutarate aminotransferase | 2-Oxoglutarate + L-Isoleucine → L-Glutamate + (S)-3-Methyl-2-oxopentanoate | cytoplasm | 2.6.1.42 | bll0229 or bll6278 or bll7459 | -
(S)-3-Methyl-2-oxopentanoate dehydrogenase | NAD+ + CoA + (S)-3-Methyl-2-oxopentanoate → NADH + CO2 + (S)-2-Methylbutanoyl-Co | cytoplasm | 1.2.4.4, 1.2.4.4, 2.3.1.168, 1.8.1.4 | (blr6331 and blr6332) and blr6333 and (bll0449 or bll4778 or blr3722 or blr6334) | -
3-Methylcrotonoyl-CoA:carbon-dioxide ligase (ADP-forming) | ATP + Bicarbonate + 3-Methylcrotonyl-CoA → H+ + Phosphate + ADP + 3-Methylglutaconyl-CoA | cytoplasm | 6.4.1.4 | blr4420 and blr4421 | -
(S)-3-Hydroxy-3-methylglutaryl-CoA hydro-lyase (trans-3-methylglutaconyl-CoA-forming) | (S)-3-Hydroxy-3-methylglutaryl-CoA ⇌ H2O + 3-Methylglutaconyl-CoA | cytoplasm | 4.2.1.18 | bll0116 | -
3-Methyl-2-oxobutanoate dehydrogenase | NAD+ + CoA + 3-Methyl-2-oxobutanoate → NADH + CO2 + 2-Methylpropanoyl-CoA | cytoplasm | 1.2.4.4, 1.2.4.4, 2.3.1.168, 1.8.1.4 | (blr6331 and blr6332) and blr6333 and (bll0449 or bll4778 or blr3722 or blr6334) | -
4-Methyl-2-oxopentanoate dehydrogenase | NAD+ + CoA + 4-Methyl-2-oxopentanoate → NADH + CO2 + 3-Methylbutanoyl-CoA | cytoplasm | 1.2.4.4, 1.2.4.4, 2.3.1.168, 1.8.1.4 | (blr6331 and blr6332) and blr6333 and (bll0449 or bll4778 or blr3722 or blr6334) | -

Subsystem: bja00280